Steroid degradation - Microbacterium sp. XT11
KEGG pathway mix00984
Organism: Microbacterium sp. XT11 (Prokaryotes > Bacteria > Actinomycetota > Microbacterium)
Projected from a reference pathway through KEGG orthologs, so not all of it need apply to this organism.
Only part of this genome's gene assignments is listed here.
Class: Metabolism > Xenobiotics biodegradation and metabolism

## Reactions
* 3-[(3aS,4S,5R,7aS)-5-Hydroxy-7a-methyl-1-oxooctahydro-1H-inden-4-yl]-3-oxopropanoyl-CoA => Acetyl-CoA + (3aS,4S,5R,7aS)-5-Hydroxy-7a-methyl-1-oxooctahydro-1H-indene-4-carboxyl-CoA. 3-[(3aS,4S,5R,7aS)-5-Hydroxy-7a-methyl-1-oxooctahydro-1H-inden-4-yl]-3-oxopropanoyl-CoA + CoA <=> (3aS,4S,5R,7aS)-5-Hydroxy-7a-methyl-1-oxooctahydro-1H-indene-4-carboxyl-CoA + Acetyl-CoA (R13479, EC 2.3.1.16). Catalysed by acetyl-CoA acyltransferase: AB663_000408.
* 9-Carboxy-6-methyl-3,7-dioxononanoyl-CoA => Acetyl-CoA + 7-Carboxy-4-methyl-5-oxoheptanoyl-CoA. 9-Carboxy-6-methyl-3,7-dioxononanoyl-CoA + CoA <=> 7-Carboxy-4-methyl-5-oxoheptanoyl-CoA + Acetyl-CoA (R13483, EC 2.3.1.16). Catalysed by acetyl-CoA acyltransferase: AB663_000408.
* 3,24-Dioxocholest-4-en-26-oyl-CoA => Propanoyl-CoA + 3-Oxochol-4-en-24-oyl-CoA. 3,24-Dioxocholest-4-en-26-oyl-CoA + CoA <=> 3-Oxochol-4-en-24-oyl-CoA + Propanoyl-CoA (R13467, EC 2.3.1.16). Catalysed by acetyl-CoA acyltransferase: AB663_000408.
* 3,22-Dioxochol-4-en-24-oyl-CoA => Acetyl-CoA + 3-Oxopregnene-20-carboxyl-CoA. 3,22-Dioxochol-4-en-24-oyl-CoA + CoA <=> 3-Oxopregnene-20-carboxyl-CoA + Acetyl-CoA (R13471, EC 2.3.1.16). Catalysed by acetyl-CoA acyltransferase: AB663_000408.
